Cholesterol biosynthesis 2 in Homo sapiens
Subsystem of blankName (saracardoso/Metabolic_Models), a genome-scale metabolic model of Homo sapiens. It holds 4 reactions and 3 genes.

reaction | equation | compartment | EC | gene rule | PMID
MAR01533 | 5alpha-cholesta-7,24-dien-3beta-ol + H+ + NADPH → lathosterol + NADP+ | cytosol | 1.3.1.72 | DHCR24 | 7946524
MAR01557 | H+ + lathosterol + NADH + O2 → 2 H2O + NAD+ + provitamin D3 | cytosol | 1.14.21.6 | SC5D | 11731337, 7946524
MAR01565 | H+ + NADPH + provitamin D3 → cholesterol + NADP+ | cytosol | 1.3.1.21 | DHCR7 | 15670717, 7946524, 9465114
MAR01558 | H+ + lathosterol + NADPH + O2 → 2 H2O + NADP+ + provitamin D3 | cytosol | 1.14.21.6 | SC5D | 11731337, 7946524